One subsystem of Pseudomonas_aeruginosa_PAO1_SEED_model (liaochen1988/Source_code_for_Pseudomonas_Metabolomics_Paper), a genome-scale metabolic model of Pseudomonas aeruginosa PAO1: 7 reactions and 5 genes.
The model file names no subsystems; reactions are grouped by the subsystem or pathway that their identifiers have in BiGG, VMH, KEGG or MetaCyc, so a group may be only a fragment of its pathway.

reaction | equation | compartment | EC | gene rule | PMID
Maltose alpha-D-glucosylmutase | Maltose <=> TRHL | cytosol_0 | 5.4.99.16 | fig|287.6655.peg.2282 | -
alpha,alpha-Trehalose glucohydrolase | H2O + TRHL <=> 2 D-Glucose | cytosol_0 | 3.2.1.28 | fig|287.6655.peg.2555 | -
Amylomaltase (maltotetraose) | Maltose + Maltotetraose <=> D-Glucose + Maltopentaose | cytosol_0 | 2.4.1.25, 2.4.1.8, 3.2.1.20 | fig|287.6655.peg.2293 | -
Amylomaltase (maltopentaose) | Maltose + Maltopentaose <=> D-Glucose + Maltohexaose | cytosol_0 | 2.4.1.25, 2.4.1.8, 3.2.1.20 | fig|287.6655.peg.2293 | -
Amylomaltase (maltotriose) | Maltose + Amylotriose <=> D-Glucose + Maltotetraose | cytosol_0 | 2.4.1.25, 2.4.1.8, 3.2.1.20 | fig|287.6655.peg.2293 | -
cellobiose glucohydrolase | H2O + CELB => 2 beta-D-Glucose | cytosol_0 | 3.2.1.21 | fig|287.6655.peg.1815 | -
GTP:alpha-D-glucose-1-phosphate guanylyltransferase | GTP + Glucose-1-phosphate <=> PPi + GDP-glucose | cytosol_0 | 2.7.7.34 | fig|287.6655.peg.3161 | -

Subsystem: Starch and sucrose metabolism